Pathway: Phenylalanine, tyrosine and tryptophan biosynthesis - Clostridium sp. MD294
KEGG pathway clod00400
Organism: Clostridium sp. MD294 (Prokaryotes > Bacteria > Clostridia > Clostridium)
The steps and any description are KEGG's general ones. This genome's genes are matched to them by orthology.
Only part of this genome's gene assignments is listed here.
Class: Metabolism > Amino acid metabolism

Shikimate pathway, phosphoenolpyruvate + erythrose-4P => chorismate (module M00022, partly present):
1. Phosphoenolpyruvate + D-Erythrose 4-phosphate => 2-Dehydro-3-deoxy-D-arabino-heptonate 7-phosphate. Phosphoenolpyruvate + D-Erythrose 4-phosphate + H2O <=> 2-Dehydro-3-deoxy-D-arabino-heptonate 7-phosphate + Orthophosphate (R01826, EC 2.5.1.54). Catalysed by 3-deoxy-7-phosphoheptulonate synthase: aroG (C820_001448); 3-deoxy-7-phosphoheptulonate synthase: aroF (C820_002308).
2. 2-Dehydro-3-deoxy-D-arabino-heptonate 7-phosphate => 3-Dehydroquinate. 2-Dehydro-3-deoxy-D-arabino-heptonate 7-phosphate <=> 3-Dehydroquinate + Orthophosphate (R03083, EC 4.2.3.4). Catalysed by 3-dehydroquinate synthase: aroB (C820_000151).
3. 3-Dehydroquinate <=> 3-Dehydroshikimate. 3-Dehydroquinate <=> 3-Dehydroshikimate + H2O (R03084, EC 4.2.1.10). Catalysed by 3-dehydroquinate dehydratase I: aroD (C820_002175).
4. 3-Dehydroshikimate <=> Shikimate. Reaction R02413.
5. Shikimate => Shikimate 3-phosphate. Reaction R02412.
6. Shikimate 3-phosphate <=> 5-O-(1-Carboxyvinyl)-3-phosphoshikimate. Phosphoenolpyruvate + Shikimate 3-phosphate <=> Orthophosphate + 5-O-(1-Carboxyvinyl)-3-phosphoshikimate (R03460, EC 2.5.1.19). Catalysed by 3-phosphoshikimate 1-carboxyvinyltransferase: aroA1 (C820_002310).
7. 5-O-(1-Carboxyvinyl)-3-phosphoshikimate => Chorismate. 5-O-(1-Carboxyvinyl)-3-phosphoshikimate <=> Chorismate + Orthophosphate (R01714, EC 4.2.3.5). Catalysed by chorismate synthase: aroC (C820_002256).

Phenylalanine biosynthesis, chorismate => phenylpyruvate => phenylalanine (module M00024, partly present):
1. Chorismate <=> Prephenate (R01715, EC 5.4.99.5). Catalysed by chorismate mutase: aroH (C820_001601); chorismate mutase: C820_001355.
2. Prephenate => Phenylpyruvate. Prephenate <=> Phenylpyruvate + H2O + CO2 (R01373, EC 4.2.1.51). Catalysed by prephenate dehydratase: pheA (C820_002839).
3. Phenylpyruvate <=> L-Phenylalanine. L-Phenylalanine + 2-Oxoglutarate <=> Phenylpyruvate + L-Glutamate (R00694, EC 2.6.1.1, 2.6.1.9). Catalysed by aspartate aminotransferase: C820_000077; histidinol-phosphate aminotransferase: hisC (C820_000195); aspartate aminotransferase: aspC (C820_002419).

Tyrosine biosynthesis, chorismate => HPP => tyrosine (module M00025, partly present):
1. Chorismate <=> Prephenate. Reaction R01715 (aroH, C820_001355), as in step 1 of module M00024.
2. Prephenate <=> 3-(4-Hydroxyphenyl)pyruvate. Prephenate + NAD+ <=> 3-(4-Hydroxyphenyl)pyruvate + CO2 + NADH + H+ (R01728, EC 1.3.1.12). Catalysed by prephenate dehydrogenase: C820_002309.
3. 3-(4-Hydroxyphenyl)pyruvate <=> L-Tyrosine. L-Tyrosine + 2-Oxoglutarate <=> 3-(4-Hydroxyphenyl)pyruvate + L-Glutamate (R00734, EC 2.6.1.1, 2.6.1.9). Catalysed by aspartate aminotransferase: C820_000077; histidinol-phosphate aminotransferase: hisC; aspartate aminotransferase: aspC.

Further reactions:
  1-(2-Carboxyphenylamino)-1-deoxy-D-ribulose 5-phosphate <=> Indoleglycerol phosphate. 1-(2-Carboxyphenylamino)-1-deoxy-D-ribulose 5-phosphate <=> Indoleglycerol phosphate + CO2 + H2O (R03508, EC 4.1.1.48). Catalysed by indole-3-glycerol phosphate synthase: trpC (C820_000637).
  Indoleglycerol phosphate <=> L-Tryptophan. L-Serine + Indoleglycerol phosphate <=> L-Tryptophan + D-Glyceraldehyde 3-phosphate + H2O (R02722, EC 4.2.1.20). Catalysed by tryptophan synthase alpha chain: trpA (C820_000639); tryptophan synthase beta chain: trpB_1 (C820_000638); tryptophan synthase beta chain: trpB_2 (C820_000963).
  L-Arogenate => L-Phenylalanine. L-Arogenate <=> L-Phenylalanine + H2O + CO2 (R00691, EC 4.2.1.51). Catalysed by prephenate dehydratase: pheA.
  Indoleglycerol phosphate <=> Indole. Indoleglycerol phosphate <=> Indole + D-Glyceraldehyde 3-phosphate (R02340, EC 4.2.1.20). Catalysed by tryptophan synthase alpha chain: trpA; tryptophan synthase beta chain: trpB_1; tryptophan synthase beta chain: trpB_2.
  Indole => L-Tryptophan. L-Serine + Indole <=> L-Tryptophan + H2O (R00674, EC 4.2.1.20). Catalysed by tryptophan synthase alpha chain: trpA; tryptophan synthase beta chain: trpB_1; tryptophan synthase beta chain: trpB_2.
